Aminosugar metabolism in Acinetobacter baumannii NIPH 60
Subsystem of AGORA2 Acinetobacter baumannii NIPH 60, a genome-scale metabolic model of Acinetobacter baumannii NIPH 60, version 2.01. It holds 5 reactions and 6 genes.

1. Glutamine-Fructose-6-Phosphate Transaminase (GF6PTA), EC 2.6.1.16
   D-Fructose 6-phosphate + L-glutamine → D-Glucosamine 6-phosphate + L-glutamate  (cytosol)
   Genes: 1217647.3.3633.peg
   MetaNetX MNXR100107

2. UDP-N-Acetylglucosamine Diphosphorylase (UAGDP), EC 2.7.7.23
   N-Acetyl-D-glucosamine 1-phosphate + H+ + UTP → Diphosphate + UDP-N-acetyl-alpha-D-glucosamine(2-)  (cytosol)
   Genes: 1217647.3.3632_5_4.peg
   MetaNetX MNXR105033

3. UDP-N-Acetylglucosamine 4-Epimerase (UAG4E), EC 5.1.3.7
   UDP-N-acetyl-alpha-D-glucosamine(2-) ⇌ UDP-N-acetyl-D-galactosamine(2-)  (cytosol)
   Genes: F961_RS12280 or F961_RS22595
   MetaNetX MNXR55978

4. UDP-N-acetylglucosamine acyltransferase (UAGAAT), EC 2.3.1.129
   (R)-3-Hydroxytetradecanoyl-[acyl-carrier protein] + UDP-N-acetyl-alpha-D-glucosamine(2-) ⇌ acyl carrier protein + UDP-3-O-(3-hydroxytetradecanoyl)-N-acetylglucosamine  (cytosol)
   Genes: F961_RS12395
   MetaNetX MNXR38095

5. UDP-N-acetylglucosamine 1-carboxyvinyltransferase (EC 2.5.1.7) (UAGCVT_r)
   Phosphoenolpyruvate + UDP-N-acetyl-alpha-D-glucosamine(2-) ⇌ phosphate + UDP-N-acetyl-3-O-(1-carboxyvinyl)-D-glucosamine  (cytosol)
   Genes: F961_RS19180
   MetaNetX MNXR55980